One subsystem of iMM_madrid (HelikarLab/COMO), a genome-scale metabolic model of Mus musculus: 16 reactions and 15 genes.

1. L-alanine transaminase, EC 2.6.1.2
   2-Oxoglutarate + L-Alanine <=> Pyruvate + L-Glutamate  (cytosol)
   Genes: Gpt or Gpt2

2. Glutamate Decarboxylase, EC 4.1.1.15
   Proton + L-Glutamate => Carbon Dioxide + 4-Aminobutanoate  (cytosol)
   Genes: Gad1 or Gad2

3. Glutamine synthetase, EC 6.3.1.2
   Ammonium + Adenosine Triphosphate + L-Glutamate => Adenosine Diphosphate + Proton + Orthophosphate + L-Glutamine  (cytosol)
   Genes: Glul or Lgsn

4. Glutaminase, EC 1.4.1.13, 1.4.7.1, 3.5.1.2, 3.5.1.38, 4.3.3.6, 6.3.4.2, 6.3.5.2, 6.3.5.4, 6.3.5.5
   Water + L-Glutamine => Ammonium + L-Glutamate  (cytosol)
   Genes: Gls2

5. Carbamoyl-phosphate synthase (ammonia) (mitochondria, EC 6.3.4.16, 6.3.5.5
   2 Adenosine Triphosphate + Bicarbonate + Ammonium => 2 Proton + 2 Adenosine Diphosphate + Orthophosphate + Carbamoyl Phosphate  (mitochondrion)
   Genes: Cps1

6. Glutaminase (mitochondrial), EC 1.4.1.13, 1.4.7.1, 3.5.1.2, 3.5.1.38, 4.3.3.6, 6.3.4.2, 6.3.5.2, 6.3.5.4, 6.3.5.5
   Water + L-Glutamine => L-Glutamate + Ammonium  (mitochondrion)
   Genes: Gls or Gls2

7. 4-aminobutyrate transaminase, reversible (mitochondrial), EC 2.6.1.19
   2-Oxoglutarate + 4-Aminobutanoate <=> L-Glutamate + Succinic Semialdehyde  (mitochondrion)
   Genes: Abat

8. Glutamate dehydrogenase, mitochondria, EC 1.4.1.2, 1.4.1.3, 1.4.1.4
   Water + Nicotinamide Adenine Dinucleotide + L-Glutamate <=> Proton + 2-Oxoglutarate + Nicotinamide Adenine Dinucleotide - Reduced + Ammonium  (mitochondrion)
   Genes: Glud1

9. Glutamate dehydrogenase (NADP), mitochondrial, EC 1.4.1.13, 1.4.1.3, 1.4.1.4
   Water + Nicotinamide Adenine Dinucleotide Phosphate + L-Glutamate <=> Proton + Nicotinamide Adenine Dinucleotide Phosphate - Reduced + 2-Oxoglutarate + Ammonium  (mitochondrion)
   Genes: Glud1

10. Succinate-semialdehyde:NAD+ oxidoreductase, mitochondria, EC 1.2.1.16, 1.2.1.24
   Water + Nicotinamide Adenine Dinucleotide + Succinic Semialdehyde <=> 2 Proton + Nicotinamide Adenine Dinucleotide - Reduced + Succinate  (mitochondrion)
   Genes: Aldh5a1

11. Succinate-semialdehyde:NADP+ oxidoreductase Glutamate metabolism / Tyrosine metabolism / Butanoate metabolism EC:1.2.1.16, EC 1.2.1.79
   Water + Nicotinamide Adenine Dinucleotide Phosphate + Succinic Semialdehyde => 2 Proton + Nicotinamide Adenine Dinucleotide Phosphate - Reduced + Succinate  (mitochondrion)

12. Formation of 4-Hydroxy-Butyrate
   Proton + Nicotinamide Adenine Dinucleotide - Reduced + Succinic Semialdehyde => Nicotinamide Adenine Dinucleotide + 4-Hydroxy-Butyrate  (mitochondrion)

13. Glutathione oxidoreductase, EC 1.8.1.7
   Proton + Nicotinamide Adenine Dinucleotide Phosphate - Reduced + Glutathione Disulfide (Oxidized Glutathione) => Nicotinamide Adenine Dinucleotide Phosphate + 2 Reduced Glutathione  (cytosol)
   Genes: Gsr

14. Glutathione oxidoreductase, EC 1.8.1.7
   Proton + Nicotinamide Adenine Dinucleotide Phosphate - Reduced + Glutathione Disulfide (Oxidized Glutathione) => Nicotinamide Adenine Dinucleotide Phosphate + 2 Reduced Glutathione  (mitochondrion)
   Genes: Gsr

15. 1 pyrroline 5 carboxylate dehydrogenase  mitochondrial, EC 1.2.1.88, 1.5.1.12
   2 Water + Nicotinamide Adenine Dinucleotide + 1-Pyrroline-5-Carboxylate => Proton + Nicotinamide Adenine Dinucleotide - Reduced + L-Glutamate  (mitochondrion)
   Genes: Aldh4a1

16. L-aspartase, EC 4.3.1.1
   L-Aspartate => Ammonium + Fumarate  (cytosol)
   Genes: Fh1

Genes: Abat, Gpt, Gpt2, Cps1, Gad1, Gad2, Glud1, Gls, Gls2, Gsr, Aldh4a1, Aldh5a1, Glul, Lgsn, Fh1

Subsystem: Glutamate metabolism